Model Exported from COBRA Toolbox (emilpaulitz/PCM): 2-Oxocarboxylic acid metabolism
Organism: Arabidopsis thaliana
38 reactions and 55 genes.

1. ATP:L-aspartate 4-phosphotransferase, EC 2.7.2.4
   Adenosine 5-triphosphate + Aspartate => Adenosine 5-diphosphate + Aspartyl-4-phosphate  (chloroplast)
   Genes: LOC115700829 or LOC115713163 or LOC115715268 or lcl_NC_044373.1_prot_XP_030499971.1_860 or lcl_NC_044373.1_prot_XP_030499973.1_861 or lcl_NC_044379.1_prot_XP_030484354.1_2556 or lcl_NC_044379.1_prot_XP_030484355.1_2555

2. ATP:N-acetyl-L-glutamate 5-phosphotransferase, EC 2.7.2.8
   Adenosine 5-triphosphate + H+, proton + N-Acetyl-L-glutamate <=> Adenosine 5-diphosphate + N-Acetyl-L-glutamate 5-phosphate  (chloroplast)
   Genes: LOC115710723

3. N-acetyl-L-glutamate-5-semialdehyde:NADP+ 5-oxidoreductase (phosphrylating), EC 1.2.1.38
   Nicotinamide adenine dinucleotide phosphate + Orthophosphate + H+, proton + N-Acetyl-L-glutamate 5-semialdehyde <=> Nicotinamide adenine dinucleotide phosphate - reduced + N-Acetyl-L-glutamate 5-phosphate  (chloroplast)

4. L-Aspartate-4-semialdehyde:NADP+ oxidoreductase (phosphorylating), EC 1.2.1.11
   Nicotinamide adenine dinucleotide phosphate + Orthophosphate + Aspartate 4-semialdehyde <=> Nicotinamide adenine dinucleotide phosphate - reduced + H+, proton + Aspartyl-4-phosphate  (chloroplast)
   Genes: LOC115721821

5. oxalosuccinate carboxy-lyase (2-oxoglutarate-forming), EC 1.1.1.42
   Oxalosuccinate <=> CO2, carbon dioxide + alpha-Ketoglutarate, 2-Oxoglutarate + 2 H+, proton  (chloroplast)
   Genes: lcl_NC_044379.1_prot_XP_030483137.1_1710

6. L-alanine:2-oxoglutarate aminotransferase, EC 2.6.1.2
   alpha-Ketoglutarate, 2-Oxoglutarate + L-Alanine <=> Pyruvate + Glutamate  (chloroplast)
   Genes: lcl_NC_044373.1_prot_XP_030497031.1_489 or lcl_NC_044373.1_prot_XP_030497032.1_490

7. pyruvate:2-oxobutanoate acetaldehydetransferase (decarboxylating), EC 2.2.1.6
   Pyruvate + 2 H+, proton + 2-Oxobutanoate => CO2, carbon dioxide + (S)-2-Aceto-2-hydroxybutanoate  (chloroplast)
   Genes: LOC115708664 or lcl_NC_044372.1_prot_XP_030492509.1_819

8. (S)-2-Aceto-2-hydroxybutanoate:NADP+ oxidoreductase (isomerizing), EC 1.1.1.86
   (S)-2-Aceto-2-hydroxybutanoate <=> (R)-3-Hydroxy-3-methyl-2-oxopentanoate  (chloroplast)
   Genes: LOC115701054 or lcl_NC_044379.1_prot_XP_030484605.1_1844

9. (R)-2,3-Dihydroxy-3-methylpentanoate:NADP+ oxidoreductase (isomerizing), EC 1.1.1.86
   Nicotinamide adenine dinucleotide phosphate + (R)-2,3-Dihydroxy-3-methylpentanoate <=> Nicotinamide adenine dinucleotide phosphate - reduced + H+, proton + (R)-3-Hydroxy-3-methyl-2-oxopentanoate  (chloroplast)
   Genes: LOC115701054 or lcl_NC_044379.1_prot_XP_030484605.1_1844

10. Isocitrate:NADP+ oxidoreductase, EC 1.1.1.42
   Nicotinamide adenine dinucleotide phosphate + 2 H+, proton + Isocitrate <=> Nicotinamide adenine dinucleotide phosphate - reduced + Oxalosuccinate  (chloroplast)
   Genes: lcl_NC_044379.1_prot_XP_030483137.1_1710

11. L-Isoleucine:2-oxoglutarate aminotransferase, EC 2.6.1.42
   alpha-Ketoglutarate, 2-Oxoglutarate + H+, proton + L-Isoleucine <=> Glutamate + (S)-3-Methyl-2-oxopentanoic acid  (chloroplast)
   Genes: LOC115712225

12. L-Aspartate:2-oxoglutarate aminotransferase, EC 2.6.1.1
   alpha-Ketoglutarate, 2-Oxoglutarate + Aspartate <=> Glutamate + Oxaloacetate  (chloroplast)
   Genes: LOC115699837 or LOC115712503 or lcl_NC_044370.1_prot_XP_030483244.1_3798

13. L-Phenylalanine:2-oxoglutarate aminotransferase, EC 2.6.1.1, 2.6.1.9
   alpha-Ketoglutarate, 2-Oxoglutarate + Phenylalanine <=> Glutamate + Phenylpyruvate  (chloroplast)
   Genes: lcl_NC_044370.1_prot_XP_030483244.1_3798

14. L-Leucine:2-oxoglutarate aminotransferase, EC 2.6.1.42
   alpha-Ketoglutarate, 2-Oxoglutarate + L-Leucine <=> Glutamate + 4-Methyl-2-oxopentanoate  (chloroplast)
   Genes: LOC115712225

15. L-Valine:2-oxoglutarate aminotransferase, EC 2.6.1.42
   alpha-Ketoglutarate, 2-Oxoglutarate + L-Valine <=> Glutamate + 3-Methyl-2-oxobutanoate  (chloroplast)
   Genes: LOC115712225

16. N2-Acetyl-L-ornithine:2-oxoglutarate aminotransferase, EC 2.6.1.11
   alpha-Ketoglutarate, 2-Oxoglutarate + H+, proton + N-Acetylornithine <=> Glutamate + N-Acetyl-L-glutamate 5-semialdehyde  (chloroplast)
   Genes: LOC115704142

17. acetyl-CoA:L-glutamate N-acetyltransferase, EC 2.3.1.1
   [FA0705] CoA 2:0 [Acetyl coenzyme A] + Glutamate + H+, proton <=> Coenzyme A + N-Acetyl-L-glutamate  (chloroplast)
   Genes: AT2G37500 [At2g37500] or NAGS2 [At4g37670] or NAGS1 [At2g22910]

18. acetyl-CoA:3-methyl-2-oxobutanoate C-acetyltransferase (thioester-hydrolysing, carboxymethyl-forming);, EC 2.3.3.13
   H2O, water + [FA0705] CoA 2:0 [Acetyl coenzyme A] + 3-Methyl-2-oxobutanoate => Coenzyme A + H+, proton + alpha-Isopropylmalate  (chloroplast)
   Genes: LOC115722271 or lcl_NC_044376.1_prot_XP_030507294.1_1416

19. 2-Isopropylmalate hydro-lyase, EC 4.2.1.33
   2 H+, proton + alpha-Isopropylmalate <=> H2O, water + 2-Isopropylmaleate  (chloroplast)
   Genes: AT2G43090 [At2g43090] and IIL1 [At4g13430]

20. acetyl-CoA:oxaloacetate C-acetyltransferase (thioester-hydrolysing), EC 2.3.3.1, 2.3.3.3, 2.3.3.5, 2.3.3.16
   H2O, water + [FA0705] CoA 2:0 [Acetyl coenzyme A] + Oxaloacetate => Coenzyme A + H+, proton + Citrate  (chloroplast)
   Genes: lcl_NC_044377.1_prot_XP_030510143.1_1032

21. 3-Isopropylmalate hydro-lyase, EC 4.2.1.33
   2 H+, proton + (2R,3S)-3-Isopropylmalate <=> H2O, water + 2-Isopropylmaleate  (chloroplast)
   Genes: AT2G43090 [At2g43090] and IIL1 [At4g13430]

22. citrate hydro-lyase (cis-aconitate-forming), EC 4.2.1.3
   Citrate <=> H2O, water + cis-Aconitate  (chloroplast)
   Genes: LOC115699691 or lcl_NC_044373.1_prot_XP_030496961.1_2508 or lcl_NC_044379.1_prot_XP_030483075.1_2034

23. isocitrate hydro-lyase (cis-aconitate-forming), EC 4.2.1.3
   Isocitrate <=> H2O, water + cis-Aconitate  (chloroplast)
   Genes: LOC115699691 or lcl_NC_044373.1_prot_XP_030496961.1_2508 or lcl_NC_044379.1_prot_XP_030483075.1_2034

24. (R)-2,3-Dihydroxy-3-methylbutanoate hydro-lyase, EC 4.2.1.9
   (R)-2,3-dihydroxy-3-methylbutanoate <=> H2O, water + 3-Methyl-2-oxobutanoate  (chloroplast)
   Genes: LOC115722705 or lcl_NC_044376.1_prot_XP_030507844.1_282

25. 2-methylmaleate hydratase;, EC 4.2.1.35
   H2O, water + 2-Methylmaleate => D-erythro-3-Methylmalate  (chloroplast)
   Genes: GRMZM5G840002_T02.CDS or GRMZM2G370852_T03.CDS or GRMZM2G010044_T01.CDS or GRMZM2G370852_T01.CDS or GRMZM5G840002_T03.CDS or GRMZM5G840002_T01.CDS
   Note: Evidence and GPR from Uniprot or BRENDA

26. (2R,3S)-3-methylmalate:NAD+ oxidoreductase, EC 1.1.1.85
   Nicotinamide adenine dinucleotide - reduced + CO2, carbon dioxide + 2 H+, proton + 2-Oxobutanoate <=> Nicotinamide adenine dinucleotide + D-erythro-3-Methylmalate  (chloroplast)
   Genes: IMD1 [At5g14200] or IMD3 [At1g31180] or IMD2 [At1g80560]

27. rxn05109, EC 2.3.3.21
   H2O, water + Pyruvate + [FA0705] CoA 2:0 [Acetyl coenzyme A] + H+, proton => Coenzyme A + (R)-2-Methylmalate  (chloroplast)
   Genes: unknown gene
   Note: Evidence and GPR from Uniprot or BRENDA

28. (R)-2-methylmalate hydro-lyase (2-methylmaleate-forming), EC 4.2.1.35
   (R)-2-Methylmalate => H2O, water + 2-Methylmaleate  (chloroplast)
   Genes: GRMZM5G840002_T02.CDS or GRMZM2G010044_T03.CDS or GRMZM2G370852_T01.CDS or GRMZM2G010044_T02.CDS or GRMZM2G370852_T03.CDS or GRMZM2G010044_T01.CDS or GRMZM2G010044_T04.CDS or GRMZM5G840002_T03.CDS or GRMZM5G840002_T01.CDS
   Note: Evidence and GPR from Uniprot or BRENDA

29. N2-acetyl-L-ornithine amidohydrolase, EC 3.5.1.14, 3.5.1.16
   H2O, water + N-Acetylornithine => Acetate + L-Ornithine + H+, proton  (chloroplast)
   Genes: Potri.001G143200 or Potri.003G091100
   Note: Evidence and GPR from Uniprot or BRENDA

30. (2R,3S)-3-isopropylmalate:NAD+ oxidoreductase, EC 1.1.1.85
   Nicotinamide adenine dinucleotide + H+, proton + (2R,3S)-3-Isopropylmalate => Nicotinamide adenine dinucleotide - reduced + (2S)-2-Isopropyl-3-oxosuccinate  (chloroplast)
   Genes: LOC115722254 or lcl_NC_044376.1_prot_XP_030507274.1_2596

31. 2-Oxo-4-methyl-3-carboxypentanoate decarboxylation, EC 1.1.1.85
   (2S)-2-Isopropyl-3-oxosuccinate => CO2, carbon dioxide + H+, proton + 4-Methyl-2-oxopentanoate  (chloroplast)
   Genes: LOC115722254 or lcl_NC_044376.1_prot_XP_030507274.1_2596

32. (R)-2,3-Dihydroxy-3-methylbutanoate:NADP+ oxidoreductase (isomerizing), EC 1.1.1.86
   Nicotinamide adenine dinucleotide phosphate + (R)-2,3-dihydroxy-3-methylbutanoate <=> Nicotinamide adenine dinucleotide phosphate - reduced + H+, proton + 3-Hydroxy-3-methyl-2-oxobutanoic acid  (chloroplast)
   Genes: LOC115701054 or lcl_NC_044379.1_prot_XP_030484605.1_1844

33. Isocitrate:NADP+ oxidoreductase (decarboxylating), EC 1.1.1.42
   Nicotinamide adenine dinucleotide phosphate + Isocitrate <=> Nicotinamide adenine dinucleotide phosphate - reduced + CO2, carbon dioxide + alpha-Ketoglutarate, 2-Oxoglutarate  (chloroplast)
   Genes: lcl_NC_044379.1_prot_XP_030483137.1_1710

34. 2-oxoglutarate:NAD+ 2-oxidoreductase (CoA-succinylating);, EC 1.2.1.105
   Nicotinamide adenine dinucleotide + Coenzyme A + alpha-Ketoglutarate, 2-Oxoglutarate => Nicotinamide adenine dinucleotide - reduced + CO2, carbon dioxide + Succinyl-CoA  (chloroplast)
   Genes: GRMZM2G152958_T02.CDS or GRMZM2G152958_T01.CDS or GRMZM2G145595_T02.CDS or GRMZM2G145595_T01.CDS or GRMZM2G073774_T01.CDS
   Note: Evidence and GPR from Uniprot or BRENDA

35. citrate hydroxymutase, EC 4.2.1.3
   Citrate <=> Isocitrate  (chloroplast)
   Genes: LOC115699691 or lcl_NC_044373.1_prot_XP_030496961.1_2508 or lcl_NC_044379.1_prot_XP_030483075.1_2034

36. (2R,3S)-3-isopropylmalate hydro-lyase (2-isopropylmaleate-forming), EC 4.2.1.33
   (2R,3S)-3-Isopropylmalate <=> alpha-Isopropylmalate  (chloroplast)
   Genes: AT2G43090 [At2g43090] and IIL1 [At4g13430]

37. (R)-2,3-Dihydroxy-3-methylpentanoate hydro-lyase, EC 4.2.1.9
   (R)-2,3-Dihydroxy-3-methylpentanoate => H2O, water + (S)-3-Methyl-2-oxopentanoic acid  (chloroplast)
   Genes: LOC115722705 or lcl_NC_044376.1_prot_XP_030507844.1_282

38. (2R,3S)-3-isopropylmalate:NAD+ oxidoreductase, EC 1.1.1.85
   Nicotinamide adenine dinucleotide + (2R,3S)-3-Isopropylmalate => Nicotinamide adenine dinucleotide - reduced + CO2, carbon dioxide + 4-Methyl-2-oxopentanoate  (chloroplast)
   Genes: LOC115722254 or lcl_NC_044376.1_prot_XP_030507274.1_2596